# Two-component system - Nostoc sp. ATCC 53789
KEGG pathway nost02020
Organism: Nostoc sp. ATCC 53789 (Prokaryotes > Bacteria > Cyanobacteriota > Nostoc)
The steps and any description are KEGG's general ones. This genome's genes are matched to them by orthology.
Class: Environmental Information Processing > Signal transduction

Two-component signal transduction systems enable bacteria to sense, respond, and adapt to changes in their environment or in their intracellular state. Each two-component system consists of a sensor protein-histidine kinase (HK) and a response regulator (RR). In the prototypical two-component pathway, the sensor HK phosphorylates its own conserved His residue in response to a signal(s) in the environment. Subsequently, the phosphoryl group of HK is transferred onto a specific Asp residue on the RR. The activated RR can then effect changes in cellular physiology, often by regulating gene expression. Two-component pathways thus often enable cells to sense and respond to stimuli by inducing changes in transcription.

Interactions and regulation (reference wiring, genes placed by orthology):
- Key: -> activation, -| inhibition, => induced expression, =| repressed expression, --- binding, -+- dissociation, ..> indirect effect, -/- lost interaction, ... state change.
- Orthophosphate is linked to GJB62_19055 [phoR] (relation type not given)
- GJB62_19055 [phoR] -> GJB62_19060 [phoB]; GJB62_14740 [phoB1] (phosphorylation)
- GJB62_14740 [phoB1] => GJB62_04005 [phoD]/GJB62_17600 [phoD]/GJB62_29275 [phoD]
- Copper is linked to GJB62_15770 [cusS] (relation type not given)
- Potassium cation -> GJB62_03905 [kdpD]
- Manganese is linked to GJB62_13210 [manS] (relation type not given)
- GJB62_13210 [manS] -> GJB62_07285 [manR] (phosphorylation)
- GJB62_17365 [nblS] -> GJB62_19350 [nblR] (phosphorylation)
- GJB62_13150 [sasA] -> GJB62_16975 [rpaA] (phosphorylation)
- Hydrogen is linked to GJB62_03580 [hupU] (relation type not given)
- GJB62_10415 [pilJ] -> GJB62_10430 [pilG]; GJB62_10425 [pilH] (phosphorylation)
- GJB62_10420 [cheW] -> GJB62_04080 [cheB]/GJB62_23450 [cheB] (phosphorylation)
- the complex of GJB62_02465 [pixI]/GJB62_10195 [pixI]/GJB62_11340 [pixI] + GJB62_01330 [pixJ] group (GJB62_01330 [pixJ], GJB62_02460 [pixJ], GJB62_10200 [pixJ], GJB62_11335 [pixJ]) + GJB62_02455 [pixL]/GJB62_10205 [pixL]/GJB62_11330 [pixL] -> GJB62_02475 [pixG] group (GJB62_02475 [pixG], GJB62_08665 [pixG], GJB62_10185 [pixG], GJB62_11350 [pixG], GJB62_27380 [pixG]); GJB62_02470 [pixH]/GJB62_10190 [pixH]/GJB62_11345 [pixH] (phosphorylation)
- GJB62_00090 [cph1]/GJB62_24900 [cph1]/GJB62_29010 [cph1] -> GJB62_00095 [rcp1] (phosphorylation)

Genes:
- GJB62_19055: histidine kinase [K07636; EC 2.7.13.3]
- GJB62_19060: response regulator [K07657]
- GJB62_14740: response regulator [K07658]
- GJB62_04005: alkaline phosphatase [K01113; EC 3.1.3.1]
- GJB62_17600: alkaline phosphatase [K01113; EC 3.1.3.1]
- GJB62_29275: alkaline phosphatase [K01113; EC 3.1.3.1]
- pstS (GJB62_08695): (GenBank) phosphate ABC transporter substrate-binding protein PstS [K02040]
- GJB62_09095: phosphate ABC transporter substrate-binding protein [K02040]
- GJB62_09105: phosphate ABC transporter substrate-binding protein [K02040]
- GJB62_11905: phosphate ABC transporter substrate-binding protein [K02040]
- pstS (GJB62_14650): (GenBank) phosphate ABC transporter substrate-binding protein PstS family protein [K02040]
- GJB62_18415: phosphate ABC transporter substrate-binding protein [K02040]
- pstS (GJB62_19615): (GenBank) phosphate ABC transporter substrate-binding protein PstS [K02040]
- pstS (GJB62_26165): (GenBank) phosphate ABC transporter substrate-binding protein PstS family protein [K02040]
- pstS (GJB62_26655): (GenBank) phosphate ABC transporter substrate-binding protein PstS [K02040]
- GJB62_27585: MMPL family transporter [K07788]
- GJB62_15770: HAMP domain-containing protein [K07644; EC 2.7.13.3]
- GJB62_03905: sensor histidine kinase KdpD [K07646; EC 2.7.13.3]
- kdpA (GJB62_03890): (GenBank) potassium-transporting ATPase subunit A [K01546]
- kdpA (GJB62_06385): (GenBank) potassium-transporting ATPase subunit A [K01546]
- kdpB (GJB62_03895): (GenBank) potassium-transporting ATPase subunit KdpB [K01547; EC 7.2.2.6]
- kdpB (GJB62_06390): (GenBank) potassium-transporting ATPase subunit KdpB [K01547; EC 7.2.2.6]
- kdpC (GJB62_03900): (GenBank) K(+)-transporting ATPase subunit C [K01548]
- kdpC (GJB62_06400): (GenBank) K(+)-transporting ATPase subunit C [K01548]
- GJB62_11930: heme A synthase [K02259; EC 1.17.99.9]
- dnaA (GJB62_00005): (GenBank) chromosomal replication initiator protein DnaA [K02313]
- GJB62_13210: sensor histidine kinase [K11520; EC 2.7.13.3]
- GJB62_07285: response regulator [K11521]
- GJB62_17365: HAMP domain-containing protein [K07769; EC 2.7.13.3]
- GJB62_19350: response regulator [K11332]
- GJB62_13150: histidine kinase [K08479; EC 2.7.13.3]
- GJB62_16975: response regulator [K10697]
- GJB62_10635: response regulator [K11329]
- GJB62_13010: response regulator [K11329]
- GJB62_31535: response regulator [K11329]
- GJB62_33235: response regulator [K11329]
- GJB62_22130: DUF2156 domain-containing protein [K14205; EC 2.3.2.3]
- GJB62_02950: D-alanyl-D-alanine dipeptidase [K08641; EC 3.4.13.22]
- GJB62_21265: D-alanyl-D-alanine carboxypeptidase [K07260; EC 3.4.17.14]
- GJB62_01310: ACT domain-containing protein [K00027; EC 1.1.1.38]
- GJB62_09270: fatty acid desaturase [K10255; EC 1.14.19.23, 1.14.19.45]
- GJB62_32910: fatty acid desaturase [K10255; EC 1.14.19.23, 1.14.19.45]
- GJB62_21325: transcriptional regulator [K04751]
- GJB62_00020: glutamine synthetase [K01915; EC 6.3.1.2]
- glnA (GJB62_15170): (GenBank) type I glutamate--ammonia ligase [K01915; EC 6.3.1.2]
- GJB62_06210: prepilin-type N-terminal cleavage/methylation domain-containing protein [K02650]
- GJB62_03580: hydrogenase [K23548; EC 1.12.99.6]
- GJB62_04075: PAS domain S-box protein [K00575; EC 2.1.1.80]
- GJB62_23415: protein-glutamate O-methyltransferase CheR [K00575; EC 2.1.1.80]
- GJB62_10420: chemotaxis protein CheW [K03408]
- GJB62_04080: chemotaxis protein CheB [K03412; EC 3.1.1.61, 3.5.1.44]
- GJB62_23450: chemotaxis protein CheB [K03412; EC 3.1.1.61, 3.5.1.44]
- GJB62_10415: methyl-accepting chemotaxis protein [K02660]
- GJB62_10430: DUF4388 domain-containing protein [K02657]
- GJB62_10425: response regulator [K02658]
- GJB62_01330: GAF domain-containing protein [K11525]
- GJB62_02460: GAF domain-containing protein [K11525]
- GJB62_10200: GAF domain-containing protein [K11525]
- GJB62_11335: GAF domain-containing protein [K11525]
- GJB62_02465: chemotaxis protein CheW [K11524]
- GJB62_10195: chemotaxis protein CheW [K11524]
- GJB62_11340: chemotaxis protein CheW [K11524]
- GJB62_02455: response regulator [K11526]
- GJB62_10205: response regulator [K11526]
- GJB62_11330: response regulator [K11526]
- GJB62_02475: response regulator [K11522]
- GJB62_08665: response regulator [K11522]
- GJB62_10185: response regulator [K11522]
- GJB62_11350: response regulator [K11522]
- GJB62_27380: response regulator [K11522]
- GJB62_02470: response regulator [K11523]
- GJB62_10190: response regulator [K11523]
- GJB62_11345: response regulator [K11523]
- GJB62_00090: GAF domain-containing protein [K11354; EC 2.7.13.3]
- GJB62_24900: GAF domain-containing protein [K11354; EC 2.7.13.3]
- GJB62_29010: GAF domain-containing protein [K11354; EC 2.7.13.3]
- GJB62_00095: response regulator [K11355]
- GJB62_23240: cyclic nucleotide-binding domain-containing protein [K10914]
- GJB62_17890: glutaminase A [K01425; EC 3.5.1.2]
- glsA (GJB62_26115): (GenBank) glutaminase A [K01425; EC 3.5.1.2]
- GJB62_01185: GAF domain-containing protein [K11356; EC 2.7.13.3]
- GJB62_03075: sugar ABC transporter substrate-binding protein [K01991]
- GJB62_12045: polysaccharide export protein [K01991]
- GJB62_03120: low molecular weight phosphotyrosine protein phosphatase [K25307; EC 3.1.3.48]
- GJB62_22450: UDP-N-acetylglucosamine 2-epimerase (non-hydrolyzing) [K01791; EC 5.1.3.14]
